Pathway: Biosynthesis of secondary metabolites - Poecilia latipinna (sailfin molly) (part 3 of 3)
KEGG pathway plai01110
Organism: Poecilia latipinna (sailfin molly) (Eukaryotes > Animals > Fishes > other Teleostei)
Projected from a reference pathway through KEGG orthologs, so not all of it need apply to this organism.

## Further reactions
  2-Oxoadipate <=> Glutaryl-CoA. 2-Oxoadipate + CoA + NAD+ <=> Glutaryl-CoA + CO2 + NADH + H+ (R01933, EC 1.2.1.-). Catalysed by dihydrolipoyl dehydrogenase: dld; 2-oxoglutarate dehydrogenase E2 component (dihydrolipoamide succinyltransferase): 106941829, dlst; 2-oxoadipate dehydrogenase E1 component: dhtkd1 (106946083).
  Glutaryl-CoA <=> Crotonoyl-CoA. Glutaryl-CoA + Electron-transferring flavoprotein <=> Crotonoyl-CoA + Reduced electron-transferring flavoprotein + CO2 (R02488, EC 1.3.8.6). Catalysed by glutaryl-CoA dehydrogenase: gcdhb (106949549).
  L-2-Aminoadipate 6-semialdehyde <=> N6-(L-1,3-Dicarboxypropyl)-L-lysine. N6-(L-1,3-Dicarboxypropyl)-L-lysine + NAD+ + H2O <=> L-Glutamate + L-2-Aminoadipate 6-semialdehyde + NADH + H+ (R02313, EC 1.5.1.9). Catalysed by alpha-aminoadipic semialdehyde synthase: aass (106934445).
  N6-(L-1,3-Dicarboxypropyl)-L-lysine <=> L-Lysine. N6-(L-1,3-Dicarboxypropyl)-L-lysine + NADP+ + H2O <=> L-Lysine + 2-Oxoglutarate + NADPH + H+ (R00716, EC 1.5.1.8). Catalysed by alpha-aminoadipic semialdehyde synthase: aass.
  L-2-Aminoadipate <=> L-2-Aminoadipate 6-semialdehyde. L-2-Aminoadipate 6-semialdehyde + NAD+ + H2O <=> L-2-Aminoadipate + NADH + H+ (R03102, EC 1.2.1.31). Catalysed by aldehyde dehydrogenase family 7 member A1: aldh7a1.
  L-2-Aminoadipate <=> L-2-Aminoadipate 6-semialdehyde. L-2-Aminoadipate 6-semialdehyde + NADP+ + H2O <=> L-2-Aminoadipate + NADPH + H+ (R03103, EC 1.2.1.31). Catalysed by aldehyde dehydrogenase family 7 member A1: aldh7a1.
  Cephalosporin C <=> (7R)-7-(5-Carboxy-5-oxopentanoyl)aminocephalosporinate. Cephalosporin C + H2O + Oxygen <=> (7R)-7-(5-Carboxy-5-oxopentanoyl)aminocephalosporinate + Ammonia + Hydrogen peroxide (R07400, EC 1.4.3.3). Catalysed by D-amino-acid oxidase: dao (106937312).
  S-Adenosyl-L-methionine <=> S-Adenosylmethioninamine. S-Adenosyl-L-methionine + H+ <=> S-Adenosylmethioninamine + CO2 (R00178, EC 4.1.1.50). Catalysed by S-adenosylmethionine decarboxylase: amd1 (106953811).
  L-Arginine <=> Urea + L-Ornithine. L-Arginine + H2O <=> L-Ornithine + Urea (R00551, EC 3.5.3.1). Catalysed by arginase: arg1 (106937809), arg2 (106954069).
  L-Arginine <=> L-Citrulline. 2 L-Arginine + 4 Oxygen + 3 NADPH + 3 H+ <=> 2 Nitric oxide + 2 L-Citrulline + 3 NADP+ + 4 H2O (R00557, EC 1.14.13.39). Catalysed by nitric-oxide synthase, brain: nos1 (106945253).
  Propanoyl-CoA <=> (S)-Methylmalonyl-CoA. ATP + Propanoyl-CoA + HCO3- <=> ADP + Orthophosphate + (S)-Methylmalonyl-CoA (R01859, EC 6.4.1.3). Catalysed by propionyl-CoA carboxylase alpha subunit: pcca (106959554); propionyl-CoA carboxylase beta subunit: pccb (106947755).
  Isocitrate <=> 2-Oxoglutarate. Isocitrate + NAD+ <=> 2-Oxoglutarate + CO2 + NADH + H+ (R00709, EC 1.1.1.41). Catalysed by isocitrate dehydrogenase (NAD+): idh3g (106935736), 106938657, idh3b (106949172), idh3a (106956557).
  Isocitrate <=> Oxalosuccinate. Isocitrate + NADP+ <=> Oxalosuccinate + NADPH + H+ (R01899, EC 1.1.1.42). Catalysed by isocitrate dehydrogenase: idh2 (106953397), idh2 (106953783), idh1 (106957299).
  Oxalosuccinate <=> 2-Oxoglutarate. Oxalosuccinate <=> 2-Oxoglutarate + CO2 (R00268, EC 1.1.1.42). Catalysed by isocitrate dehydrogenase: idh2, idh1.
  (S)-Malate <=> Fumarate. (S)-Malate <=> Fumarate + H2O (R01082, EC 4.2.1.2). Catalysed by fumarate hydratase, class II: fh (106955280).
  D-Glucose 1-phosphate <=> alpha-D-Glucose 6-phosphate (R00959, EC 5.4.2.2). Catalysed by phosphoglucomutase: 106941839, pgm1 (106949730); phosphoglucomutase / phosphopentomutase: pgm2 (106947398).
  alpha-D-Glucose 6-phosphate <=> beta-D-Glucose 6-phosphate (R02739, EC 5.3.1.9). Catalysed by glucose-6-phosphate isomerase: gpia (106938894), gpib (106957723).
  beta-D-Glucose 6-phosphate <=> D-Glucono-1,5-lactone 6-phosphate. beta-D-Glucose 6-phosphate + NADP+ <=> D-Glucono-1,5-lactone 6-phosphate + NADPH + H+ (R02736, EC 1.1.1.363, 1.1.1.49). Catalysed by glucose-6-phosphate 1-dehydrogenase: g6pd (106963014); hexose-6-phosphate dehydrogenase: h6pd (106936584).
  D-Glucono-1,5-lactone 6-phosphate <=> 6-Phospho-D-gluconate. D-Glucono-1,5-lactone 6-phosphate + H2O <=> 6-Phospho-D-gluconate (R02035, EC 3.1.1.31). Catalysed by 6-phosphogluconolactonase: pgls (106946687); hexose-6-phosphate dehydrogenase: h6pd.
  6-Phospho-D-gluconate <=> D-Ribulose 5-phosphate. 6-Phospho-D-gluconate + NADP+ <=> D-Ribulose 5-phosphate + CO2 + NADPH + H+ (R01528, EC 1.1.1.44). Catalysed by 6-phosphogluconate dehydrogenase: pgd (106942696).
  6-Phospho-D-gluconate <=> D-Ribulose 5-phosphate. 6-Phospho-D-gluconate + NAD+ <=> D-Ribulose 5-phosphate + CO2 + NADH + H+ (R10221, EC 1.1.1.343). Catalysed by 6-phosphogluconate dehydrogenase: pgd.
  beta-D-Glucose 6-phosphate <=> D-Glucono-1,5-lactone 6-phosphate. beta-D-Glucose 6-phosphate + NAD+ <=> D-Glucono-1,5-lactone 6-phosphate + NADH + H+ (R10907, EC 1.1.1.363). Catalysed by glucose-6-phosphate 1-dehydrogenase: g6pd.
  alpha-D-Glucose 6-phosphate <=> beta-D-Fructose 6-phosphate (R02740, EC 5.3.1.9). Catalysed by glucose-6-phosphate isomerase: gpia, gpib.
  alpha-D-Glucose 6-phosphate <=> D-Fructose 6-phosphate (R13199, EC 5.3.1.9). Catalysed by glucose-6-phosphate isomerase: gpia, gpib.
  D-Glucose 1-phosphate <=> D-Glucose 6-phosphate (R08639, EC 5.4.2.2). Catalysed by phosphoglucomutase: 106941839, pgm1.
  D-Glucose 6-phosphate <=> D-Glucose. ATP + D-Glucose <=> ADP + D-Glucose 6-phosphate (R00299, EC 2.7.1.1, 2.7.1.2). Catalysed by hexokinase: 106934578, hk2 (106957698), 106964127, 106965155, 106965156; glucokinase: gck (106962841).
  D-Glucono-1,5-lactone <=> D-Gluconic acid. D-Glucono-1,5-lactone + H2O <=> D-Gluconic acid (R01519, EC 3.1.1.17). Catalysed by gluconolactonase: rgn (106957810).
  D-Gluconic acid <=> 6-Phospho-D-gluconate. ATP + D-Gluconic acid <=> ADP + 6-Phospho-D-gluconate (R01737, EC 2.7.1.12). Catalysed by gluconokinase: idnk (106960739).
  D-Glucose 6-phosphate <=> D-Glucose. D-Glucose 6-phosphate + H2O <=> D-Glucose + Orthophosphate (R00303, EC 3.1.3.9). Catalysed by glucose-6-phosphatase: g6pc3 (106946749), g6pc1a.2 (106962213), 106962214, g6pc2 (106964520).
  D-Glucose 6-phosphate <=> D-Fructose 6-phosphate (R00771, EC 5.3.1.9). Catalysed by glucose-6-phosphate isomerase: gpia, gpib.
  D-Glucose 6-phosphate <=> 1D-myo-Inositol 3-phosphate (R07324, EC 5.5.1.4). Catalysed by myo-inositol-1-phosphate synthase: isyna1 (106947792).
  1D-myo-Inositol 3-phosphate <=> myo-Inositol. 1D-myo-Inositol 3-phosphate + H2O <=> myo-Inositol + Orthophosphate (R01187, EC 3.1.3.25). Catalysed by myo-inositol-1(or 4)-monophosphatase: 106935190, 106947338, impa1 (106951162).
  Starch <=> D-Glucose 1-phosphate. Starch + Orthophosphate <=> Amylose + D-Glucose 1-phosphate (R02111, EC 2.4.1.1). Catalysed by glycogen phosphorylase: pygl (106946974), 106952034, pygmb (106956409).
  Starch <=> Maltose + Dextrin. Starch <=> Dextrin + Maltose (R02112, EC 3.2.1.1). Catalysed by alpha-amylase: 106964968, 106964969, 106964970.
  Maltodextrin <=> Maltose. Maltodextrin + H2O <=> Maltose (R11262, EC 3.2.1.1). Catalysed by alpha-amylase: 106964968, 106964969, 106964970.
  alpha,alpha-Trehalose <=> D-Glucose. alpha,alpha-Trehalose + H2O <=> 2 D-Glucose (R00010, EC 3.2.1.28). Catalysed by alpha,alpha-trehalase: treh (106946778).
  Succinate <=> Succinyl-CoA. GTP + Succinate + CoA <=> GDP + Orthophosphate + Succinyl-CoA (R00432, EC 6.2.1.4). Catalysed by succinyl-CoA synthetase alpha subunit: suclg1 (106949929); succinyl-CoA synthetase beta subunit: sucla2 (106940792), suclg2 (106957145).
  Succinate <=> Succinyl-CoA. ITP + Succinate + CoA <=> IDP + Orthophosphate + Succinyl-CoA (R00727, EC 6.2.1.4). Catalysed by succinyl-CoA synthetase alpha subunit: suclg1; succinyl-CoA synthetase beta subunit: sucla2, suclg2.
  Succinate <=> Fumarate. Quinone + Succinate <=> Hydroquinone + Fumarate (R02164, EC 1.3.5.1). Catalysed by succinate dehydrogenase (ubiquinone) flavoprotein subunit: sdha (106964248); succinate dehydrogenase (ubiquinone) iron-sulfur subunit: 106947826, sdhb (106960349); succinate dehydrogenase (ubiquinone) cytochrome b560 subunit: sdhc (106962319); succinate dehydrogenase (ubiquinone) membrane anchor subunit: sdhd (106935004).
  L-Threonine <=> Glycine. L-Threonine <=> Glycine + Acetaldehyde (R00751, EC 4.1.2.48). Catalysed by threonine aldolase: tha1 (106959593).
  L-Threonine <=> 2-Oxobutanoate. L-Threonine <=> 2-Oxobutanoate + Ammonia (R00996, EC 4.3.1.19). Catalysed by threonine dehydratase: 106948102; L-serine/L-threonine ammonia-lyase: sdsl, sds.
  Fe-coproporphyrin III <=> Coproporphyrin III. Fe-coproporphyrin III + 2 H+ <=> Coproporphyrin III + Fe2+ (R11329, EC 4.99.1.9). Catalysed by protoporphyrin/coproporphyrin ferrochelatase: fech.
  Aminofructose 6-phosphate <=> Iminoerythrose 4-phosphate. Aminofructose 6-phosphate + D-Ribose 5-phosphate <=> Iminoerythrose 4-phosphate + Sedoheptulose 7-phosphate (R06590, EC 2.2.1.1). Catalysed by transketolase: tkta, tkt, tktb.
  Cadaverine <=> 5-Aminopentanal. Cadaverine + H2O + Oxygen <=> 5-Aminopentanal + Ammonia + Hydrogen peroxide (R06740, EC 1.4.3.21). Catalysed by primary-amine oxidase: aoc2.
  AMP <=> ADP. ADP + H2O <=> AMP + Orthophosphate (R00122, EC 3.6.1.5). Catalysed by apyrase: entpd1, entpd3.
  AMP <=> ADP. ATP + AMP <=> 2 ADP (R00127, EC 2.7.4.3). Catalysed by adenylate kinase: ak5 (106937734), 106940498, ak8 (106942344), 106942803, 106943733, ak4 (106951068), ak2 (106955882), 106959016, ak7b (106959041); adenylate kinase: ak6 (106943547); adenylate/nucleoside-diphosphate kinase: ak9.
  AMP <=> IMP. AMP + H2O <=> IMP + Ammonia (R00181, EC 3.5.4.6). Catalysed by AMP deaminase: ampd1 (106941207), ampd2b (106946553), ampd3a (106946800), ampd2a (106950172), 106952454.
  IMP <=> 1-(5'-Phosphoribosyl)-5-formamido-4-imidazolecarboxamide. IMP + H2O <=> 1-(5'-Phosphoribosyl)-5-formamido-4-imidazolecarboxamide (R01127, EC 3.5.4.10). Catalysed by phosphoribosylaminoimidazolecarboxamide formyltransferase / IMP cyclohydrolase: atic (106956610).
  IMP <=> Xanthosine 5'-phosphate. IMP + NAD+ + H2O <=> Xanthosine 5'-phosphate + NADH + H+ (R01130, EC 1.1.1.205). Catalysed by IMP dehydrogenase: impdh2 (106947419), impdh1 (106958009), impdh1b (106960117).
  Xanthosine 5'-phosphate <=> Xanthine. Xanthosine 5'-phosphate + Diphosphate <=> Xanthine + 5-Phospho-alpha-D-ribose 1-diphosphate (R02142, EC 2.4.2.8). Catalysed by hypoxanthine phosphoribosyltransferase: 106936635, hprt1 (106953941).
  Xanthosine 5'-phosphate <=> Xanthosine. Xanthosine 5'-phosphate + H2O <=> Xanthosine + Orthophosphate (R02719, EC 3.1.3.5). Catalysed by 5'-nucleotidase: nt5c2a (106934849), 106939048, nt5c1aa (106945650), nt5c2b (106945659), 106952280, nt5m (106957226), nt5c2l1 (106958394), 106962956; 5'-nucleotidase: nt5e (106961014).
  Xanthosine <=> Xanthine. Xanthosine + Orthophosphate <=> Xanthine + alpha-D-Ribose 1-phosphate (R02297, EC 2.4.2.1). Catalysed by purine-nucleoside phosphorylase: pnp5a (106935685), pnp6 (106937206), 106940007, 106940223, pnp4a (106946049), 106961183.
  AMP <=> ADP. Nucleoside triphosphate + AMP <=> NDP + ADP (R00333, EC 2.7.4.10). Catalysed by nucleoside-triphosphate--adenylate kinase: ak3 (106948251).
  L-Asparagine <=> L-Aspartate. L-Asparagine + H2O <=> L-Aspartate + Ammonia (R00485, EC 3.5.1.1). Catalysed by L-asparaginase / beta-aspartyl-peptidase: asrgl1 (106950048), 106957972.
  Sulfate <=> Adenylyl sulfate. ATP + Sulfate <=> Diphosphate + Adenylyl sulfate (R00529, EC 2.7.7.4). Catalysed by 3'-phosphoadenosine 5'-phosphosulfate synthase: 106947672, papss1 (106958170).
  L-Asparagine <=> L-Aspartate. ATP + L-Aspartate + L-Glutamine + H2O <=> AMP + Diphosphate + L-Asparagine + L-Glutamate (R00578, EC 6.3.5.4). Catalysed by asparagine synthase (glutamine-hydrolysing): asns (106935991).
  N-Acetylornithine <=> L-Ornithine. N-Acetylornithine + H2O <=> Acetate + L-Ornithine (R00669, EC 3.5.1.14). Catalysed by aminoacylase: acy1 (106962485).
  (S)-Lactate <=> Pyruvate. (S)-Lactate + NAD+ <=> Pyruvate + NADH + H+ (R00703, EC 1.1.1.27). Catalysed by L-lactate dehydrogenase: 106940840, 106942754, ldhbb (106946097), 106953705.
  Ethanol <=> Acetaldehyde. Ethanol + NADP+ <=> Acetaldehyde + NADPH + H+ (R00746, EC 1.1.1.2). Catalysed by alcohol dehydrogenase (NADP+): akr1a1b (106937012), akr1a1a (106944590).
  Ethanol <=> Acetaldehyde. Ethanol + NAD+ <=> Acetaldehyde + NADH + H+ (R00754, EC 1.1.1.1). Catalysed by S-(hydroxymethyl)glutathione dehydrogenase / alcohol dehydrogenase: 106937588, 106937589, 106937590, 106961687, adh5 (106961688).
  5-Phosphoribosylamine <=> 5-Phospho-alpha-D-ribose 1-diphosphate. 5-Phosphoribosylamine + Diphosphate + L-Glutamate <=> L-Glutamine + 5-Phospho-alpha-D-ribose 1-diphosphate + H2O (R01072, EC 2.4.2.14). Catalysed by amidophosphoribosyltransferase: ppat (106963272).
  L-Leucine <=> 4-Methyl-2-oxopentanoate. L-Leucine + 2-Oxoglutarate <=> 4-Methyl-2-oxopentanoate + L-Glutamate (R01090, EC 2.6.1.42). Catalysed by branched-chain amino acid aminotransferase: bcat1, bcat2.
  Butanoyl-CoA <=> Crotonoyl-CoA. Butanoyl-CoA + FAD <=> FADH2 + Crotonoyl-CoA (R01175, EC 1.3.3.6, 1.3.8.1, 1.3.8.7). Catalysed by acyl-CoA oxidase: acox3, acox1; butyryl-CoA dehydrogenase: acads (106958269); acyl-CoA dehydrogenase: acadm (106953178); short-chain 2-methylacyl-CoA dehydrogenase: acadsb (106951746).
  alpha-D-Glucose <=> beta-D-Glucose (R01602, EC 5.1.3.3). Catalysed by aldose 1-epimerase: galm (106937572).
  beta-D-Glucose <=> beta-D-Glucose 6-phosphate. ATP + beta-D-Glucose <=> ADP + beta-D-Glucose 6-phosphate (R01600, EC 2.7.1.1, 2.7.1.2). Catalysed by hexokinase: 106934578, hk2, 106964127, 106965155, 106965156; glucokinase: gck.
  beta-D-Glucose <=> beta-D-Glucose 6-phosphate. beta-D-Glucose + ADP <=> beta-D-Glucose 6-phosphate + AMP (R09086, EC 2.7.1.147). Catalysed by ADP-dependent glucokinase: adpgk (106939116), adpgk2 (106941857).
  alpha-D-Glucose <=> alpha-D-Glucose 6-phosphate. ATP + alpha-D-Glucose <=> ADP + alpha-D-Glucose 6-phosphate (R01786, EC 2.7.1.1, 2.7.1.2). Catalysed by hexokinase: 106934578, hk2, 106964127, 106965155, 106965156; glucokinase: gck.
  (S)-3-Hydroxybutanoyl-CoA <=> Acetoacetyl-CoA. (S)-3-Hydroxybutanoyl-CoA + NAD+ <=> Acetoacetyl-CoA + NADH + H+ (R01975, EC 1.1.1.35). Catalysed by 3-hydroxyacyl-CoA dehydrogenase: hadh (106958169); enoyl-CoA hydratase / 3-hydroxyacyl-CoA dehydrogenase / 3,2-trans-enoyl-CoA isomerase: ehhadh (106963921).
  2-Hexaprenyl-3-methyl-5-hydroxy-6-methoxy-1,4-benzoquinone <=> Ubiquinone-6. 2-Hexaprenyl-3-methyl-5-hydroxy-6-methoxy-1,4-benzoquinone + S-Adenosyl-L-methionine <=> Ubiquinone-6 + S-Adenosyl-L-homocysteine (R02175, EC 2.1.1.64). Catalysed by polyprenyldihydroxybenzoate methyltransferase / 3-demethylubiquinol 3-O-methyltransferase: coq3.
  Bilirubin <=> Bilirubin beta-diglucuronide. 2 UDP-glucuronate + Bilirubin <=> 2 UDP + Bilirubin beta-diglucuronide (R02389, EC 2.4.1.17). Catalysed by glucuronosyltransferase: 106936028, 106937158, 106950510, 106951412, 106951413, 106952965, 106952985, 106956939, 106956941, ugt1a1 (106959622), 106964908.
  Bilirubin beta-diglucuronide <=> D-Urobilinogen. Bilirubin beta-diglucuronide + 2 H2O + 3 Reduced acceptor <=> D-Urobilinogen + 2 D-Glucuronate + 3 Acceptor (R04979, EC 3.2.1.31). Catalysed by beta-glucuronidase: gusb (106956648).
  Bilirubin <=> Biliverdin. Bilirubin + NAD+ <=> Biliverdin + NADH + H+ (R02391, EC 1.3.1.24). Catalysed by biliverdin reductase / flavin reductase: blvrb (106947919).
  Bilirubin <=> Biliverdin. Bilirubin + NADP+ <=> Biliverdin + NADPH + H+ (R02393, EC 1.3.1.24). Catalysed by biliverdin reductase / flavin reductase: blvrb.
  Prunasin <=> Mandelonitrile. Prunasin + H2O <=> Mandelonitrile + D-Glucose (R02558, EC 3.2.1.21). Catalysed by beta-glucosidase: gba3.
  Long-chain acyl-CoA <=> Long-chain fatty acid. Long-chain acyl-CoA + H2O <=> Long-chain fatty acid + CoA (R09450, EC 3.1.2.2). Catalysed by acyl-coenzyme A thioesterase 1/2/4: 106961752, 106961756, 106961757; acyl-coenzyme A thioesterase THEM4: them4 (106937890); acyl-coenzyme A thioesterase 7: acot7 (106944882).
  Long-chain acyl-CoA <=> Long-chain alcohol. Long-chain acyl-CoA + 2 NADPH + 2 H+ <=> Long-chain alcohol + 2 NADP+ + CoA (R10104, EC 1.2.1.84). Catalysed by alcohol-forming fatty acyl-CoA reductase: far1 (106950416), 106957554.
  Prunasin <=> Amygdalin. Prunasin + D-Glucose <=> Amygdalin + H2O (R02985, EC 3.2.1.21). Catalysed by beta-glucosidase: gba3.
  (S)-3-Hydroxybutanoyl-CoA <=> Crotonoyl-CoA. (S)-3-Hydroxybutanoyl-CoA <=> Crotonoyl-CoA + H2O (R03026, EC 4.2.1.17). Catalysed by enoyl-CoA hydratase: echs1 (106944804); enoyl-CoA hydratase / 3-hydroxyacyl-CoA dehydrogenase / 3,2-trans-enoyl-CoA isomerase: ehhadh; enoyl-CoA hydratase / long-chain 3-hydroxyacyl-CoA dehydrogenase: hadhab (106959504).
  (S)-2-Methylbutanoyl-CoA <=> 2-Methylbut-2-enoyl-CoA. (S)-2-Methylbutanoyl-CoA + Acceptor <=> 2-Methylbut-2-enoyl-CoA + Reduced acceptor (R03172, EC 1.3.8.1, 1.3.8.5, 1.3.8.7). Catalysed by butyryl-CoA dehydrogenase: acads; acyl-CoA dehydrogenase: acadm; short-chain 2-methylacyl-CoA dehydrogenase: acadsb.
  Links (S)-2-Methylbutanoyl-CoA and CoA. (S)-2-Methylbutanoyl-CoA + Enzyme N6-(dihydrolipoyl)lysine <=> CoA + [Dihydrolipoyllysine-residue (2-methylpropanoyl)transferase] S-(2-methylbutanoyl)dihydrolipoyllysine (R03174, EC 2.3.1.168). Catalysed by 2-oxoisovalerate dehydrogenase E2 component (dihydrolipoyl transacylase): dbt (106959787).
  Lathosterol <=> 5alpha-Cholest-8-en-3beta-ol (R03353, EC 5.3.3.5). Catalysed by cholestenol Delta-isomerase: ebp.
  Calcidiol <=> Vitamin D3. Calcidiol + [Oxidized NADPH---hemoprotein reductase] + H2O <=> Vitamin D3 + [Reduced NADPH---hemoprotein reductase] + Oxygen (R03611, EC 1.14.14.24). Catalysed by vitamin D 25-hydroxylase: cyp2r1 (106960642).
  5-Phosphoribosylamine <=> 5'-Phosphoribosylglycinamide. ATP + 5-Phosphoribosylamine + Glycine <=> ADP + Orthophosphate + 5'-Phosphoribosylglycinamide (R04144, EC 6.3.4.13). Catalysed by phosphoribosylamine--glycine ligase / phosphoribosylglycinamide formyltransferase / phosphoribosylformylglycinamidine cyclo-ligase: gart (106940411).
  5'-Phosphoribosylglycinamide <=> 5'-Phosphoribosyl-N-formylglycinamide. 10-Formyltetrahydrofolate + 5'-Phosphoribosylglycinamide <=> Tetrahydrofolate + 5'-Phosphoribosyl-N-formylglycinamide (R04325, EC 2.1.2.2). Catalysed by phosphoribosylamine--glycine ligase / phosphoribosylglycinamide formyltransferase / phosphoribosylformylglycinamidine cyclo-ligase: gart.
  5'-Phosphoribosyl-N-formylglycinamide <=> 2-(Formamido)-N1-(5'-phosphoribosyl)acetamidine. ATP + 5'-Phosphoribosyl-N-formylglycinamide + L-Glutamine + H2O <=> ADP + Orthophosphate + 2-(Formamido)-N1-(5'-phosphoribosyl)acetamidine + L-Glutamate (R04463, EC 6.3.5.3). Catalysed by phosphoribosylformylglycinamidine synthase: pfas (106961251).
  2-(Formamido)-N1-(5'-phosphoribosyl)acetamidine <=> Aminoimidazole ribotide. ATP + 2-(Formamido)-N1-(5'-phosphoribosyl)acetamidine <=> ADP + Orthophosphate + Aminoimidazole ribotide (R04208, EC 6.3.3.1). Catalysed by phosphoribosylamine--glycine ligase / phosphoribosylglycinamide formyltransferase / phosphoribosylformylglycinamidine cyclo-ligase: gart.
  1-(5'-Phosphoribosyl)-5-amino-4-(N-succinocarboxamide)-imidazole <=> 1-(5'-Phosphoribosyl)-5-amino-4-imidazolecarboxamide. 1-(5'-Phosphoribosyl)-5-amino-4-(N-succinocarboxamide)-imidazole <=> Fumarate + 1-(5'-Phosphoribosyl)-5-amino-4-imidazolecarboxamide (R04559, EC 4.3.2.2). Catalysed by adenylosuccinate lyase: adsl (106964607).
  1-(5'-Phosphoribosyl)-5-amino-4-imidazolecarboxamide <=> 1-(5'-Phosphoribosyl)-5-formamido-4-imidazolecarboxamide. 10-Formyltetrahydrofolate + 1-(5'-Phosphoribosyl)-5-amino-4-imidazolecarboxamide <=> Tetrahydrofolate + 1-(5'-Phosphoribosyl)-5-formamido-4-imidazolecarboxamide (R04560, EC 2.1.2.3). Catalysed by phosphoribosylaminoimidazolecarboxamide formyltransferase / IMP cyclohydrolase: atic.
  (2S,3S)-3-Hydroxy-2-methylbutanoyl-CoA <=> 2-Methylacetoacetyl-CoA. (2S,3S)-3-Hydroxy-2-methylbutanoyl-CoA + NAD+ <=> 2-Methylacetoacetyl-CoA + NADH + H+ (R04203, EC 1.1.1.178, 1.1.1.35). Catalysed by 3-hydroxyacyl-CoA dehydrogenase: hadh; enoyl-CoA hydratase / 3-hydroxyacyl-CoA dehydrogenase / 3,2-trans-enoyl-CoA isomerase: ehhadh; 3-hydroxyacyl-CoA dehydrogenase / 3-hydroxy-2-methylbutyryl-CoA dehydrogenase: hsd17b10 (106960803).
  (2S,3S)-3-Hydroxy-2-methylbutanoyl-CoA <=> 2-Methylbut-2-enoyl-CoA. (2S,3S)-3-Hydroxy-2-methylbutanoyl-CoA <=> 2-Methylbut-2-enoyl-CoA + H2O (R04204, EC 4.2.1.17). Catalysed by enoyl-CoA hydratase: echs1; enoyl-CoA hydratase / 3-hydroxyacyl-CoA dehydrogenase / 3,2-trans-enoyl-CoA isomerase: ehhadh; enoyl-CoA hydratase / long-chain 3-hydroxyacyl-CoA dehydrogenase: hadhab.
  Lathosterol <=> 7-Dehydrocholesterol. Lathosterol + 2 Ferrocytochrome b5 + Oxygen + 2 H+ <=> 7-Dehydrocholesterol + 2 Ferricytochrome b5 + 2 H2O (R07215, EC 1.14.19.20). Catalysed by Delta7-sterol 5-desaturase: sc5d.
  1,7-Dimethylxanthine <=> 5-Acetylamino-6-formylamino-3-methyluracil (R07940, EC 2.3.1.5). Catalysed by arylamine N-acetyltransferase: 106957721, 106957722.
  1,7-Dimethylxanthine <=> 1,7-Dimethyluric acid. 1,7-Dimethylxanthine + Oxygen + H2O <=> 1,7-Dimethyluric acid + Hydrogen peroxide (R07977, EC 1.17.3.2). Catalysed by xanthine dehydrogenase/oxidase: xdh (106950380).
  alpha-D-Glucose <=> alpha-D-Glucose 6-phosphate. alpha-D-Glucose + ADP <=> alpha-D-Glucose 6-phosphate + AMP (R09085, EC 2.7.1.147). Catalysed by ADP-dependent glucokinase: adpgk, adpgk2.
  Very-long-chain (3R)-3-hydroxyacyl-CoA <=> Very-long-chain 3-oxoacyl-CoA. Very-long-chain (3R)-3-hydroxyacyl-CoA + NADP+ <=> Very-long-chain 3-oxoacyl-CoA + NADPH + H+ (R10826, EC 1.1.1.330). Catalysed by 17beta-estradiol 17-dehydrogenase / very-long-chain 3-oxoacyl-CoA reductase: hsd20b2 (106938924), hsd17b12b (106951467), hsd17b12a (106964816).
  Very-long-chain (3R)-3-hydroxyacyl-CoA <=> Very-long-chain trans-2,3-dehydroacyl-CoA. Very-long-chain (3R)-3-hydroxyacyl-CoA <=> Very-long-chain trans-2,3-dehydroacyl-CoA + H2O (R10827, EC 4.2.1.134). Catalysed by very-long-chain (3R)-3-hydroxyacyl-CoA dehydratase: hacd2 (106934815), 106940002, 106940228, 106953204, hacd3 (106959493), hacd1 (106962037).
  Very-long-chain trans-2,3-dehydroacyl-CoA <=> Very-long-chain acyl-CoA. Very-long-chain acyl-CoA + NADP+ <=> Very-long-chain trans-2,3-dehydroacyl-CoA + NADPH + H+ (R10828, EC 1.3.1.93). Catalysed by very-long-chain enoyl-CoA reductase: tecrb (106945992), 106958234, 106963585.
  UDP-glucose <=> D-Glucose 1-phosphate. UDP-glucose + H2O <=> UMP + D-Glucose 1-phosphate (R00287, EC 3.6.1.9). Catalysed by ectonucleotide pyrophosphatase/phosphodiesterase family member 1/3: enpp1 (106955312), 106960148, 106962562.
  UDP-glucose <=> D-Glucose 1-phosphate. UTP + D-Glucose 1-phosphate <=> Diphosphate + UDP-glucose (R00289, EC 2.7.7.9). Catalysed by UTP--glucose-1-phosphate uridylyltransferase: 106937061, ugp2b (106955471).
  UDP-glucose <=> Amylose. UDP-glucose + Amylose <=> UDP + Amylose (R00292, EC 2.4.1.11). Catalysed by glycogen synthase: gys1 (106951620), gys2 (106963552); glycogenin: gyg2 (106938089), 106947766, gyg1b (106950250).
  D-Fructose <=> D-Fructose 6-phosphate. ATP + D-Fructose <=> ADP + D-Fructose 6-phosphate (R00760, EC 2.7.1.1). Catalysed by hexokinase: 106934578, hk2, 106964127, 106965155, 106965156.
  Sucrose <=> D-Fructose. Sucrose + H2O <=> D-Fructose + D-Glucose (R00801, EC 3.2.1.20). Catalysed by maltase-glucoamylase: si (106960639); lysosomal alpha-glucosidase: gaa (106957163), gaa2 (106964766); neutral alpha-glucosidase C: ganc (106952039).
  (S)-3-Methyl-2-oxopentanoic acid + Enzyme N6-(lipoyl)lysine <=> [Dihydrolipoyllysine-residue (2-methylpropanoyl)transferase] S-(2-methylbutanoyl)dihydrolipoyllysine + CO2 (R04225, EC 1.2.4.4). Catalysed by 2-oxoisovalerate dehydrogenase E1 component subunit alpha: bckdha (106941812); 2-oxoisovalerate dehydrogenase E1 component subunit beta: bckdhb (106956093).
  Episterol + 2 Ferrocytochrome b5 + Oxygen + 2 H+ <=> 5,7,24(28)-Ergostatrienol + 2 Ferricytochrome b5 + 2 H2O (R07505). Catalysed by Delta7-sterol 5-desaturase: sc5d.
  Enzyme N6-(dihydrolipoyl)lysine + NAD+ <=> Enzyme N6-(lipoyl)lysine + NADH + H+ (R07618, EC 1.8.1.4). Catalysed by dihydrolipoyl dehydrogenase: dld.

## Other genes on the map
  pdhx (106936421): dihydrolipoamide dehydrogenase-binding protein of pyruvate dehydrogenase complex [K13997]
  bpnt2 (106965057): inositol monophosphatase 3 [K15759; EC 3.1.3.7]

## Modules complete in this genome
  C10-C20 isoprenoid biosynthesis, non-plant eukaryotes (M00367)
  C5 isoprenoid biosynthesis, mevalonate pathway (M00095)
  Heme biosynthesis, animals and fungi, glycine => heme (M00868)
